Nicotinate and nicotinamide metabolism - Bartonella henselae BM1374165
KEGG pathway bhs00760
Organism: Bartonella henselae BM1374165 (Prokaryotes > Bacteria > Alphaproteobacteria > Bartonella)
Derived from the reference map by orthology, which does not show that the pathway is active here.
Class: Metabolism > Metabolism of cofactors and vitamins

## Reactions
- Nicotinate D-ribonucleotide <=> Deamino-NAD+. ATP + Nicotinate D-ribonucleotide <=> Diphosphate + Deamino-NAD+ (R03005, EC 2.7.7.18). Catalysed by nicotinate-nucleotide adenylyltransferase: nadD (BM1374165_00168).
- Deamino-NAD+ => NAD+. ATP + Deamino-NAD+ + Ammonia <=> AMP + Diphosphate + NAD+ (R00189, EC 6.3.1.5). Catalysed by NAD+ synthase: nadE (BM1374165_00633).
- Nicotinate D-ribonucleotide <=> Nicotinate. Nicotinate D-ribonucleotide + Diphosphate + ADP + Orthophosphate <=> Nicotinate + 5-Phospho-alpha-D-ribose 1-diphosphate + ATP + H2O + H+ (R01724, EC 6.3.4.21). Catalysed by nicotinate phosphoribosyltransferase: pncB (BM1374165_00093).
- Deamino-NAD+ => Nicotinate D-ribonucleotide. Deamino-NAD+ + H2O <=> AMP + Nicotinate D-ribonucleotide (R03004, EC 3.6.1.9). Catalysed by nucleoside triphosphate diphosphatase: mazG_1 (BM1374165_00709), mazG_2 (BM1374165_00810).
- Nicotinamide => Nicotinate. Nicotinamide + H2O <=> Nicotinate + Ammonia (R01268, EC 3.5.1.19). Catalysed by nicotinamidase/pyrazinamidase: pncA (BM1374165_01182).
- NAD+ => Nicotinamide D-ribonucleotide. NAD+ + H2O <=> AMP + Nicotinamide D-ribonucleotide (R00103, EC 3.6.1.9). Catalysed by nucleoside triphosphate diphosphatase: mazG_1, mazG_2.
- Nicotinamide D-ribonucleotide <=> NAD+. ATP + Nicotinamide D-ribonucleotide <=> Diphosphate + NAD+ (R00137, EC 2.7.7.18). Catalysed by nicotinate-nucleotide adenylyltransferase: nadD.
- NAD+ => NADP+. ATP + NAD+ <=> ADP + NADP+ (R00104, EC 2.7.1.23). Catalysed by NAD+ kinase: ppnK (BM1374165_00636).
- Nicotinamide D-ribonucleotide => Nicotinate D-ribonucleotide. Nicotinamide D-ribonucleotide + H2O <=> Nicotinate D-ribonucleotide + Ammonia (R02322, EC 3.5.1.42). Catalysed by nicotinamide-nucleotide amidase: cinA (BM1374165_00567).
